One subsystem of acIII-FNE-F8 (celawson87/reverseEcology), a genome-scale metabolic model of an organism or community that the file does not name: 7 reactions and 8 genes.
The model file names no subsystems; reactions are grouped by the subsystem or pathway that their identifiers have in BiGG, VMH, KEGG or MetaCyc, so a group may be only a fragment of its pathway.

1. Chorismate hydroxymutase, EC 5.4.4.2, 5.4.99.6
   Chorismate <=> Isochorismate  (cytosol)
   Genes: acIII-FNE-F8_CDS_3339 or acIII-FNE-F8_CDS_3339

2. 2-succinyl-5-enolpyruvyl-6-hydroxy-3-cyclohexene-1-carboxylate, EC 2.2.1.9
   2-Oxoglutarate + H+ + Isochorismate => CO2 + 2-Succinyl-5-enolpyruvyl-6-hydroxy-3-cyclohexene-1-carboxylate  (cytosol)
   Genes: acIII-FNE-F8_CDS_911

3. L-Tyrosine:2-oxoglutarate aminotransferase, EC 2.6.1.1, 2.6.1.5, 2.6.1.57
   2-Oxoglutarate + L-Tyrosine <=> L-Glutamate + p-hydroxyphenylpyruvate  (cytosol)
   Genes: acIII-FNE-F8_CDS_2474 and acIII-FNE-F8_CDS_3058

4. O-succinylbenzoate-CoA synthase, EC 4.2.1.113
   SHCHC => H2O + Succinylbenzoate  (cytosol)
   Genes: acIII-FNE-F8_CDS_3330

5. O-Succinylbenzoate:CoA ligase (AMP-forming), EC 6.2.1.26
   ATP + CoA + H+ + Succinylbenzoate => PPi + AMP + Succinylbenzoyl-CoA  (cytosol)
   Genes: acIII-FNE-F8_CDS_3334

6. rxn05024, EC 4.1.3.36
   H+ + Succinylbenzoyl-CoA => H2O + 1,4-Dihydroxy-2-naphthoyl-CoA  (cytosol)
   Genes: acIII-FNE-F8_CDS_3331

7. rxn03394, EC 1.14.13.-
   NADPH + O2 + H+ + 2-Octaprenylphenol => H2O + NADP + 2-Octaprenyl-6-hydroxyphenol  (cytosol)
   Genes: acIII-FNE-F8_CDS_2597

Subsystem: Ubiquinone and other terpenoid-quinone biosynthesis